blankName (saracardoso/Metabolic_Models): Transport reactions (part 21 of 21)
Organism: Homo sapiens
4034 reactions and 586 genes.

- ATP [cytosol] + H2O [cytosol] + Sm (D18:1/16:1), Sphingomyelin [cytosol] -> ADP [cytosol] + H+ [cytosol] + Pi [cytosol] + Sm (D18:1/16:1), Sphingomyelin [extracellular]. Transport of Sphingomyelin (D18:1/16:1), Active Transport (EC 3.6.3.44), encoded by ABCB1 or ABCC1. Closed in the default model.
- Sm (D18:1/17:0), Sphingomyelin [cytosol] -> Sm (D18:1/17:0), Sphingomyelin [extracellular]. Transport of Sphingomyelin (D18:1/17:0) (EC 2.3.1.13), no gene assigned. Closed in the default model.
- Sm (D18:1/17:0), Sphingomyelin [extracellular] -> Sm (D18:1/17:0), Sphingomyelin [cytosol]. Transport of Sphingomyelin (D18:1/17:0), Vescicular (EC 3.6.3.1), no gene assigned. PMID 11581500, 10856719. Closed in the default model.
- ATP [cytosol] + H2O [cytosol] + Sm (D18:1/17:0), Sphingomyelin [cytosol] -> ADP [cytosol] + H+ [cytosol] + Pi [cytosol] + Sm (D18:1/17:0), Sphingomyelin [extracellular]. Transport of Sphingomyelin (D18:1/17:0), Active (EC 3.6.3.44), encoded by ABCB1 or ABCC1. Closed in the default model.
- Sm (D18:1/18:0), Sphingomyelin [cytosol] -> Sm (D18:1/18:0), Sphingomyelin [extracellular]. Transport of Sphingomyelin (D18:1/18:0), no gene assigned. Closed in the default model.
- Sm (D18:1/18:0), Sphingomyelin [extracellular] -> Sm (D18:1/18:0), Sphingomyelin [cytosol]. Transport of Sphingomyelin (D18:1/18:0), Vescicular, no gene assigned. PMID 11581500, 10856719. Closed in the default model.
- ATP [cytosol] + H2O [cytosol] + Sm (D18:1/18:0), Sphingomyelin [cytosol] -> ADP [cytosol] + H+ [cytosol] + Pi [cytosol] + Sm (D18:1/18:0), Sphingomyelin [extracellular]. Transport of Sphingomyelin (D18:1/18:0), Active (EC 3.6.3.44), encoded by ABCB1 or ABCC1. Closed in the default model.
- Sm (D18:1/18:1), Sphingomyelin [cytosol] -> Sm (D18:1/18:1), Sphingomyelin [extracellular]. Transport of Sphingomyelin (D18:1/18:1), no gene assigned. Closed in the default model.
- Sm (D18:1/18:1), Sphingomyelin [extracellular] -> Sm (D18:1/18:1), Sphingomyelin [cytosol]. Transport of Sphingomyelin (D18:1/18:1), Vescicular, no gene assigned. PMID 11581500, 10856719. Closed in the default model.
- ATP [cytosol] + H2O [cytosol] + Sm (D18:1/18:1), Sphingomyelin [cytosol] -> ADP [cytosol] + H+ [cytosol] + Pi [cytosol] + Sm (D18:1/18:1), Sphingomyelin [extracellular]. Transport of Sphingomyelin (D18:1/18:1), Active (EC 3.6.3.44), encoded by ABCB1 or ABCC1. Closed in the default model.
- Sm (D18:1/20:0), Sphingomyelin [cytosol] -> Sm (D18:1/20:0), Sphingomyelin [extracellular]. Transport of Sphingomyelin (D18:1/20:0), no gene assigned. Closed in the default model.
- Sm (D18:1/20:0), Sphingomyelin [extracellular] -> Sm (D18:1/20:0), Sphingomyelin [cytosol]. Transport of Sphingomyelin (D18:1/20:0), Vescicular, no gene assigned. PMID 11581500, 10856719. Closed in the default model.
- ATP [cytosol] + H2O [cytosol] + Sm (D18:1/20:0), Sphingomyelin [cytosol] -> ADP [cytosol] + H+ [cytosol] + Pi [cytosol] + Sm (D18:1/20:0), Sphingomyelin [extracellular]. Transport of Sphingomyelin (D18:1/20:0), Active (EC 3.6.3.44), encoded by ABCB1 or ABCC1. Closed in the default model.
- Sm (D18:1/20:1), Sphingomyelin [cytosol] -> Sm (D18:1/20:1), Sphingomyelin [extracellular]. Transport of Sphingomyelin (D18:1/20:1), no gene assigned. Closed in the default model.
- Sm (D18:1/20:1), Sphingomyelin [extracellular] -> Sm (D18:1/20:1), Sphingomyelin [cytosol]. Transport of Sphingomyelin (D18:1/20:1), Vescicular, no gene assigned. PMID 11581500, 10856719. Closed in the default model.
- ATP [cytosol] + H2O [cytosol] + Sm (D18:1/20:1), Sphingomyelin [cytosol] -> ADP [cytosol] + H+ [cytosol] + Pi [cytosol] + Sm (D18:1/20:1), Sphingomyelin [extracellular]. Transport of Sphingomyelin (D18:1/20:1), Active (EC 3.6.3.44), encoded by ABCB1 or ABCC1. Closed in the default model.
- Sm (D18:1/21:0), Sphingomyelin [cytosol] -> Sm (D18:1/21:0), Sphingomyelin [extracellular]. Transport of Sphingomyelin (D18:1/21:0), no gene assigned. Closed in the default model.
- Sm (D18:1/21:0), Sphingomyelin [extracellular] -> Sm (D18:1/21:0), Sphingomyelin [cytosol]. Transport of Sphingomyelin (D18:1/21:0), Vescicular, no gene assigned. PMID 11581500, 10856719. Closed in the default model.
- ATP [cytosol] + H2O [cytosol] + Sm (D18:1/21:0), Sphingomyelin [cytosol] -> ADP [cytosol] + H+ [cytosol] + Pi [cytosol] + Sm (D18:1/21:0), Sphingomyelin [extracellular]. Transport of Sphingomyelin (D18:1/21:0), Active (EC 3.6.3.44), encoded by ABCB1 or ABCC1. Closed in the default model.
- Sm (D18:1/22:0), Sphingomyelin [cytosol] -> Sm (D18:1/22:0), Sphingomyelin [extracellular]. Transport of Sphingomyelin (D18:1/22:0), no gene assigned. Closed in the default model.
- Sm (D18:1/22:0), Sphingomyelin [extracellular] -> Sm (D18:1/22:0), Sphingomyelin [cytosol]. Transport of Sphingomyelin (D18:1/22:0), Vescicular Transport, no gene assigned. PMID 11581500, 10856719. Closed in the default model.
- ATP [cytosol] + H2O [cytosol] + Sm (D18:1/22:0), Sphingomyelin [cytosol] -> ADP [cytosol] + H+ [cytosol] + Pi [cytosol] + Sm (D18:1/22:0), Sphingomyelin [extracellular]. Transport of Sphingomyelin (D18:1/22:0), Active Transport (EC 3.6.3.44), encoded by ABCB1 or ABCC1. Closed in the default model.
- Sm (D18:1/22:1), Sphingomyelin [cytosol] -> Sm (D18:1/22:1), Sphingomyelin [extracellular]. Transport of Sphingomyelin (D18:1/22:1) (EC 2.3.1.13), no gene assigned. Closed in the default model.
- Sm (D18:1/22:1), Sphingomyelin [extracellular] -> Sm (D18:1/22:1), Sphingomyelin [cytosol]. Transport of Sphingomyelin (D18:1/22:1), Vescicular, no gene assigned. PMID 11581500, 10856719. Closed in the default model.
- ATP [cytosol] + H2O [cytosol] + Sm (D18:1/22:1), Sphingomyelin [cytosol] -> ADP [cytosol] + H+ [cytosol] + Pi [cytosol] + Sm (D18:1/22:1), Sphingomyelin [extracellular]. Transport of Sphingomyelin (D18:1/22:1), Active (EC 3.6.3.44), encoded by ABCB1 or ABCC1. Closed in the default model.
- Sm (D18:1/23:0), Sphingomyelin [cytosol] -> Sm (D18:1/23:0), Sphingomyelin [extracellular]. Transport of Sphingomyelin (D18:1/23:0), no gene assigned. Closed in the default model.
- Sm (D18:1/23:0), Sphingomyelin [extracellular] -> Sm (D18:1/23:0), Sphingomyelin [cytosol]. Transport of Sphingomyelin (D18:1/23:0), Vescicular, no gene assigned. PMID 11581500, 10856719. Closed in the default model.
- ATP [cytosol] + H2O [cytosol] + Sm (D18:1/23:0), Sphingomyelin [cytosol] -> ADP [cytosol] + H+ [cytosol] + Pi [cytosol] + Sm (D18:1/23:0), Sphingomyelin [extracellular]. Transport of Sphingomyelin (D18:1/23:0), Active (EC 3.6.3.44), encoded by ABCB1 or ABCC1. Closed in the default model.
- Sm (D18:0/24:0), Sphingomyelin [cytosol] -> Sm (D18:0/24:0), Sphingomyelin [extracellular]. Transport of Sphingomyelin (D18:0/24:0), no gene assigned. Closed in the default model.
- Sm (D18:0/24:0), Sphingomyelin [extracellular] -> Sm (D18:0/24:0), Sphingomyelin [cytosol]. Transport of Sphingomyelin (D18:0/24:0), Vescicular Transport, no gene assigned. PMID 11581500, 10856719. Closed in the default model.
- ATP [cytosol] + H2O [cytosol] + Sm (D18:0/24:0), Sphingomyelin [cytosol] -> ADP [cytosol] + H+ [cytosol] + Pi [cytosol] + Sm (D18:0/24:0), Sphingomyelin [extracellular]. Transport of Sphingomyelin (D18:0/24:0), Active Transport (EC 3.6.3.44), encoded by ABCB1 or ABCC1. Closed in the default model.
- Sm (D18:0/25:0), Sphingomyelin [cytosol] -> Sm (D18:0/25:0), Sphingomyelin [extracellular]. Transport of Sphingomyelin (D18:0/25:0), no gene assigned. Closed in the default model.
- Sm (D18:0/25:0), Sphingomyelin [extracellular] -> Sm (D18:0/25:0), Sphingomyelin [cytosol]. Transport of Sphingomyelin (D18:0/25:0), Vescicular Transport, no gene assigned. PMID 11581500, 10856719. Closed in the default model.
- ATP [cytosol] + H2O [cytosol] + Sm (D18:0/25:0), Sphingomyelin [cytosol] -> ADP [cytosol] + H+ [cytosol] + Pi [cytosol] + Sm (D18:0/25:0), Sphingomyelin [extracellular]. Transport of Sphingomyelin (D18:0/25:0), Active Transport (EC 3.6.3.44), encoded by ABCB1 or ABCC1. Closed in the default model.
- 2-Hydroxy-Isocaproate [extracellular] -> 2-Hydroxy-Isocaproate [cytosol]. Transport of 2-Hydroxy-Isocaproate, Extracellular, Uptake (EC 3.6.3.44), no gene assigned. Closed in the default model.
- 2-Hydroxy-Isocaproate [cytosol] -> 2-Hydroxy-Isocaproate [extracellular]. Transport of 2-Hydroxy-Isocaproate, Extracellular, Secretion, no gene assigned. Closed in the default model.
- methylamine [cytosol] <-> methylamine [extracellular]. Facilitated Diffusion via Aquaporin into Extracellular Space (EC 3.6.3.44), encoded by AQP8. PMID 15948717.
- H+ [cytosol] + methylamine [extracellular] -> H+ [extracellular] + methylamine [cytosol]. Transport via Proton Antiport (Ammonium Transporter Rh Type C Or Type B) into Extracellular Space, encoded by RHBG or RHCG. Closed in the default model.
- Na+ [extracellular] + hexadecenoylcarnitine(9) [extracellular] -> hexadecenoylcarnitine(9) [cytosol] + Na+ [cytosol]. Uptake via Octn2 Transporter into Extracellular Space, encoded by SLC1A5 or SLC22A5. PMID 9685390, 11306651. Closed in the default model.
- hexadecenoylcarnitine(9) [cytosol] <-> hexadecenoylcarnitine(9) [extracellular]. Passive Diffusion into Extracellular Space, no gene assigned. PMID 26037250.
- calcitriol [extracellular] -> calcitriol [cytosol]. Transport As Vitamin D, encoded by NPC1L1 or SCARB1 or CD36. Closed in the default model.
- calcitriol [cytosol] -> calcitriol [extracellular]. Assumed Passive Diffusion into Extracellular Space, no gene assigned.
- apoB100 [cytosol] -> apoB100 [extracellular]. Transport of Apo B, Extracellular, no gene assigned. Closed in the default model.
- apoB100 [extracellular] -> apoB100 [cytosol]. Transport of Apo B, Extracellular, no gene assigned. Closed in the default model.
- apoC1 [cytosol] -> apoC1 [extracellular]. Transport of Apo C1, Extracellular, no gene assigned.
- apoC1 [extracellular] -> apoC1 [cytosol]. Transport of Apo C1, Extracellular, no gene assigned. Closed in the default model.
- apoC2 [cytosol] -> apoC2 [extracellular]. Transport of Apo C2, Extracellular, no gene assigned. Closed in the default model.
- apoC2 [extracellular] -> apoC2 [cytosol]. Transport of Apo C2, Extracellular, no gene assigned. Closed in the default model.
- apoC3 [cytosol] -> apoC3 [extracellular]. Transport of Apo C3, Extracellular, no gene assigned. Closed in the default model.
- apoC3 [extracellular] -> apoC3 [cytosol]. Transport of Apo C3, Extracellular, no gene assigned. Closed in the default model.
- apoE [cytosol] -> apoE [extracellular]. Transport of Apo E, Extracellular, no gene assigned.
- apoE [extracellular] -> apoE [cytosol]. Transport of Apo E, Extracellular, no gene assigned. Closed in the default model.
- ATP [cytosol] + H2O [cytosol] + 12-Dehydrocholic acid; 12-Oxodeoxycholic acid; 12oxo-3alpha,7alpha-Dihydroxy-5beta-cholan-24-oic acid [cytosol] -> ADP [cytosol] + H+ [cytosol] + Pi [cytosol] + 12-Dehydrocholic acid; 12-Oxodeoxycholic acid; 12oxo-3alpha,7alpha-Dihydroxy-5beta-cholan-24-oic acid [extracellular]. 12-Dehydrocholic acid ABC bile acid transporter, encoded by ABCC2 or ABCB11 or ABCC3 or ABCC4. PMID 25210150, 26579438, 23506869. Closed in the default model.
- HCO3- [cytosol] + 12-Dehydrocholic acid; 12-Oxodeoxycholic acid; 12oxo-3alpha,7alpha-Dihydroxy-5beta-cholan-24-oic acid [extracellular] -> HCO3- [extracellular] + 12-Dehydrocholic acid; 12-Oxodeoxycholic acid; 12oxo-3alpha,7alpha-Dihydroxy-5beta-cholan-24-oic acid [cytosol]. 12-Dehydrocholic acid transport via bicarbonate countertransport, encoded by SLCO1B3 or SLCO1B1 or SLC51A or SLC51B. PMID 25210150, 26579438. Closed in the default model.
- 2 Na+ [extracellular] + 12-Dehydrocholic acid; 12-Oxodeoxycholic acid; 12oxo-3alpha,7alpha-Dihydroxy-5beta-cholan-24-oic acid [extracellular] -> 2 Na+ [cytosol] + 12-Dehydrocholic acid; 12-Oxodeoxycholic acid; 12oxo-3alpha,7alpha-Dihydroxy-5beta-cholan-24-oic acid [cytosol]. 12-Dehydrocholic acid transport via sodium cotransport, encoded by SLC10A1 or SLC10A2. PMID 25210150, 26579438. Closed in the default model.
- ATP [cytosol] + H2O [cytosol] + 3-Dehydrochenodeoxychollyc acid; 7oxo-3alpha-hydroxy-5beta-cholan-24-oic acid [cytosol] -> ADP [cytosol] + H+ [cytosol] + Pi [cytosol] + 3-Dehydrochenodeoxychollyc acid; 7oxo-3alpha-hydroxy-5beta-cholan-24-oic acid [extracellular]. 3-Dehydrochenodeoxycholic acid ABC bile acid transporter, encoded by ABCC2 or ABCB11 or ABCC3 or ABCC4. PMID 25210150, 26579438, 23506869. Closed in the default model.
- HCO3- [cytosol] + 3-Dehydrochenodeoxychollyc acid; 7oxo-3alpha-hydroxy-5beta-cholan-24-oic acid [extracellular] -> HCO3- [extracellular] + 3-Dehydrochenodeoxychollyc acid; 7oxo-3alpha-hydroxy-5beta-cholan-24-oic acid [cytosol]. 3-Dehydrochenodeoxycholic acid transport via bicarbonate countertransport, encoded by SLCO1B3 or SLCO1B1 or SLC51A or SLC51B. PMID 25210150, 26579438. Closed in the default model.
- 2 Na+ [extracellular] + 3-Dehydrochenodeoxychollyc acid; 7oxo-3alpha-hydroxy-5beta-cholan-24-oic acid [extracellular] -> 2 Na+ [cytosol] + 3-Dehydrochenodeoxychollyc acid; 7oxo-3alpha-hydroxy-5beta-cholan-24-oic acid [cytosol]. 3-Dehydrochenodeoxycholic acid transport via sodium cotransport, encoded by SLC10A1 or SLC10A2. PMID 25210150, 26579438. Closed in the default model.
- ATP [cytosol] + H2O [cytosol] + 3-Dehydrocholic acid; 3oxo-7alpha,12alpha-Dihydroxy-5beta-cholan-24-oic acid [cytosol] -> ADP [cytosol] + H+ [cytosol] + Pi [cytosol] + 3-Dehydrocholic acid; 3oxo-7alpha,12alpha-Dihydroxy-5beta-cholan-24-oic acid [extracellular]. 3-Dehydrocholic acid  ABC bile acid transporter, encoded by ABCC2 or ABCB11 or ABCC3 or ABCC4. PMID 25210150, 26579438, 23506869. Closed in the default model.
- HCO3- [cytosol] + 3-Dehydrocholic acid; 3oxo-7alpha,12alpha-Dihydroxy-5beta-cholan-24-oic acid [extracellular] -> HCO3- [extracellular] + 3-Dehydrocholic acid; 3oxo-7alpha,12alpha-Dihydroxy-5beta-cholan-24-oic acid [cytosol]. 3-Dehydrocholic acid  transport via bicarbonate countertransport, encoded by SLCO1B3 or SLCO1B1 or SLC51A or SLC51B. PMID 25210150, 26579438. Closed in the default model.
- 2 Na+ [extracellular] + 3-Dehydrocholic acid; 3oxo-7alpha,12alpha-Dihydroxy-5beta-cholan-24-oic acid [extracellular] -> 2 Na+ [cytosol] + 3-Dehydrocholic acid; 3oxo-7alpha,12alpha-Dihydroxy-5beta-cholan-24-oic acid [cytosol]. 3-Dehydrocholic acid  transport via sodium cotransport, encoded by SLC10A1 or SLC10A2. PMID 25210150, 26579438. Closed in the default model.
- ATP [cytosol] + H2O [cytosol] + 3-dehydro-Deoxycholate [cytosol] -> ADP [cytosol] + H+ [cytosol] + Pi [cytosol] + 3-dehydro-Deoxycholate [extracellular]. 3-dehydro-deoxycholic acid ABC bile acid transporter, encoded by ABCC2 or ABCB11 or ABCC3. PMID 25210150, 26579438. Closed in the default model.
- HCO3- [cytosol] + 3-dehydro-Deoxycholate [extracellular] -> HCO3- [extracellular] + 3-dehydro-Deoxycholate [cytosol]. 3-dehydro-deoxycholic acid transport via bicarbonate countertransport, encoded by SLCO1B3 or SLCO1B1 or SLC51A or SLC51B. PMID 25210150, 26579438. Closed in the default model.
- 2 Na+ [extracellular] + 3-dehydro-Deoxycholate [extracellular] -> 2 Na+ [cytosol] + 3-dehydro-Deoxycholate [cytosol]. 3-dehydro-deoxycholic acid transport via sodium cotransport, encoded by SLC10A1 or SLC10A2. PMID 25210150, 26579438. Closed in the default model.
- ATP [cytosol] + H2O [cytosol] + 3-dehydro-Lithocholate [cytosol] -> ADP [cytosol] + H+ [cytosol] + Pi [cytosol] + 3-dehydro-Lithocholate [extracellular]. 3-dehydro-lithocholic acid ABC bile acid transporter, encoded by ABCC2 or ABCB11 or ABCC3. PMID 25210150, 26579438. Closed in the default model.
- HCO3- [cytosol] + 3-dehydro-Lithocholate [extracellular] -> HCO3- [extracellular] + 3-dehydro-Lithocholate [cytosol]. 3-dehydro-lithocholic acid transport via bicarbonate countertransport, encoded by SLCO1B3 or SLCO1B1 or SLC51A or SLC51B. PMID 25210150, 26579438. Closed in the default model.
- 2 Na+ [extracellular] + 3-dehydro-Lithocholate [extracellular] -> 2 Na+ [cytosol] + 3-dehydro-Lithocholate [cytosol]. 3-dehydro-lithocholic acid transport via sodium cotransport, encoded by SLC10A1 or SLC10A2. PMID 25210150, 26579438. Closed in the default model.
- ATP [cytosol] + H2O [cytosol] + 7-Dehydrochenodeoxycholic acid; 7oxo-3alpha-hydroxy-5beta-cholan-24-oic acid [cytosol] -> ADP [cytosol] + H+ [cytosol] + Pi [cytosol] + 7-Dehydrochenodeoxycholic acid; 7oxo-3alpha-hydroxy-5beta-cholan-24-oic acid [extracellular]. 7-Dehydrochenodeoxycholic acid ABC bile acid transporter, encoded by ABCC2 or ABCB11 or ABCC3 or ABCC4. PMID 25210150, 26579438, 23506869. Closed in the default model.
- HCO3- [cytosol] + 7-Dehydrochenodeoxycholic acid; 7oxo-3alpha-hydroxy-5beta-cholan-24-oic acid [extracellular] -> HCO3- [extracellular] + 7-Dehydrochenodeoxycholic acid; 7oxo-3alpha-hydroxy-5beta-cholan-24-oic acid [cytosol]. 7-Dehydrochenodeoxycholic acid transport via bicarbonate countertransport, encoded by SLCO1B3 or SLCO1B1 or SLC51A or SLC51B. PMID 25210150, 26579438. Closed in the default model.
- 2 Na+ [extracellular] + 7-Dehydrochenodeoxycholic acid; 7oxo-3alpha-hydroxy-5beta-cholan-24-oic acid [extracellular] -> 2 Na+ [cytosol] + 7-Dehydrochenodeoxycholic acid; 7oxo-3alpha-hydroxy-5beta-cholan-24-oic acid [cytosol]. 7-Dehydrochenodeoxycholic acid transport via sodium cotransport, encoded by SLC10A1 or SLC10A2. PMID 25210150, 26579438. Closed in the default model.
- ATP [cytosol] + H2O [cytosol] + 7-Dehydrocholic acid; 7-Oxodeoxycholic acid; 7oxo-3alpha,12alpha-Dihydroxy-5beta-cholan-24-oic acid [cytosol] -> ADP [cytosol] + H+ [cytosol] + Pi [cytosol] + 7-Dehydrocholic acid; 7-Oxodeoxycholic acid; 7oxo-3alpha,12alpha-Dihydroxy-5beta-cholan-24-oic acid [extracellular]. 7-Dehydrocholic acid ABC bile acid transporter, encoded by ABCC2 or ABCB11 or ABCC3 or ABCC4. PMID 25210150, 26579438, 23506869. Closed in the default model.
- HCO3- [cytosol] + 7-Dehydrocholic acid; 7-Oxodeoxycholic acid; 7oxo-3alpha,12alpha-Dihydroxy-5beta-cholan-24-oic acid [extracellular] -> HCO3- [extracellular] + 7-Dehydrocholic acid; 7-Oxodeoxycholic acid; 7oxo-3alpha,12alpha-Dihydroxy-5beta-cholan-24-oic acid [cytosol]. 7-Dehydrocholic acid transport via bicarbonate countertransport, encoded by SLCO1B3 or SLCO1B1 or SLC51A or SLC51B. PMID 25210150, 26579438. Closed in the default model.
- 2 Na+ [extracellular] + 7-Dehydrocholic acid; 7-Oxodeoxycholic acid; 7oxo-3alpha,12alpha-Dihydroxy-5beta-cholan-24-oic acid [extracellular] -> 2 Na+ [cytosol] + 7-Dehydrocholic acid; 7-Oxodeoxycholic acid; 7oxo-3alpha,12alpha-Dihydroxy-5beta-cholan-24-oic acid [cytosol]. 7-Dehydrocholic acid transport via sodium cotransport, encoded by SLC10A1 or SLC10A2. PMID 25210150, 26579438. Closed in the default model.
- ATP [cytosol] + H2O [cytosol] + Cholic acid 3-sulfate [cytosol] -> ADP [cytosol] + H+ [cytosol] + Pi [cytosol] + Cholic acid 3-sulfate [extracellular]. Cholic acid 3-sulfate ABC bile acid transporter, encoded by ABCC2 or ABCC3 or ABCG2 or ABCC4. PMID 19131563, 25210150. Closed in the default model.
- HCO3- [cytosol] + Cholic acid 3-sulfate [extracellular] -> HCO3- [extracellular] + Cholic acid 3-sulfate [cytosol]. Cholic acid 3-sulfate transport via bicarbonate countertransport, encoded by SLCO1B3 or SLCO1B1. PMID 19131563. Closed in the default model.
- ATP [cytosol] + H2O [cytosol] + Coprostanol [cytosol] -> ADP [cytosol] + H+ [cytosol] + Pi [cytosol] + Coprostanol [extracellular]. Coprostanol ABC bile acid transporter, encoded by ABCC2 or ABCB11 or ABCC3 or ABCC4. PMID 25210150, 26579438, 23506869. Closed in the default model.
- HCO3- [cytosol] + Coprostanol [extracellular] -> HCO3- [extracellular] + Coprostanol [cytosol]. Coprostanol transport via bicarbonate countertransport, encoded by SLCO1B3 or SLCO1B1 or SLC51A or SLC51B. PMID 25210150, 26579438. Closed in the default model.
- 2 Na+ [extracellular] + Coprostanol [extracellular] -> 2 Na+ [cytosol] + Coprostanol [cytosol]. Coprostanol transport via sodium cotransport, encoded by SLC10A1 or SLC10A2. PMID 25210150, 26579438. Closed in the default model.
- ATP [cytosol] + H2O [cytosol] + Deoxycholic acid 3-sulfate [cytosol] -> ADP [cytosol] + H+ [cytosol] + Pi [cytosol] + Deoxycholic acid 3-sulfate [extracellular]. Deoxycholic acid 3-sulfate ABC bile acid transporter, encoded by ABCC2 or ABCC3 or ABCG2 or ABCC4. PMID 19131563, 25210150. Closed in the default model.
- HCO3- [cytosol] + Deoxycholic acid 3-sulfate [extracellular] -> HCO3- [extracellular] + Deoxycholic acid 3-sulfate [cytosol]. Deoxycholic acid 3-sulfate transport via bicarbonate countertransport, encoded by SLCO1B3 or SLCO1B1. PMID 19131563. Closed in the default model.
- ATP [cytosol] + H2O [cytosol] + Glycocholic acid 3-sulfate [cytosol] -> ADP [cytosol] + H+ [cytosol] + Pi [cytosol] + Glycocholic acid 3-sulfate [extracellular]. Glycocholic acid 3-sulfate ABC bile acid transporter, encoded by ABCC2 or ABCC3 or ABCG2 or ABCC4. PMID 19131563, 25210150. Closed in the default model.
- HCO3- [cytosol] + Glycocholic acid 3-sulfate [extracellular] -> HCO3- [extracellular] + Glycocholic acid 3-sulfate [cytosol]. Glycocholic acid 3-sulfate transport via bicarbonate countertransport, encoded by SLCO1B3 or SLCO1B1. PMID 19131563. Closed in the default model.
- ATP [cytosol] + H2O [cytosol] + Glycochenodeoxycholic acid 3-sulfate [cytosol] -> ADP [cytosol] + H+ [cytosol] + Pi [cytosol] + Glycochenodeoxycholic acid 3-sulfate [extracellular]. Glycochenodeoxycholic acid 3-sulfate ABC bile acid transporter, encoded by ABCC2 or ABCC3 or ABCG2 or ABCC4. PMID 19131563, 25210150. Closed in the default model.
- HCO3- [cytosol] + Glycochenodeoxycholic acid 3-sulfate [extracellular] -> HCO3- [extracellular] + Glycochenodeoxycholic acid 3-sulfate [cytosol]. Glycochenodeoxycholic acid 3-sulfate via bicarbonate countertransport, encoded by SLCO1B3 or SLCO1B1. PMID 19131563. Closed in the default model.
- ATP [cytosol] + H2O [cytosol] + Glycodeoxycholic acid 3-sulfate [cytosol] -> ADP [cytosol] + H+ [cytosol] + Pi [cytosol] + Glycodeoxycholic acid 3-sulfate [extracellular]. Glycodeoxycholic acid 3-sulfate ABC bile acid transporter, encoded by ABCC2 or ABCC3 or ABCG2 or ABCC4. PMID 19131563, 25210150. Closed in the default model.
- HCO3- [cytosol] + Glycodeoxycholic acid 3-sulfate [extracellular] -> HCO3- [extracellular] + Glycodeoxycholic acid 3-sulfate [cytosol]. Glycodeoxycholic acid 3-sulfate via bicarbonate countertransport, encoded by SLCO1B3 or SLCO1B1. PMID 19131563. Closed in the default model.
- ATP [cytosol] + H2O [cytosol] + Glycoursodeoxycholic acid 3-sulfate [cytosol] -> ADP [cytosol] + H+ [cytosol] + Pi [cytosol] + Glycoursodeoxycholic acid 3-sulfate [extracellular]. Glycoursodeoxycholic acid 3-sulfate ABC bile acid transporter, encoded by ABCC2 or ABCC3 or ABCG2 or ABCC4. PMID 19131563, 25210150. Closed in the default model.
- HCO3- [cytosol] + Glycoursodeoxycholic acid 3-sulfate [extracellular] -> HCO3- [extracellular] + Glycoursodeoxycholic acid 3-sulfate [cytosol]. Glycoursodeoxycholic acid 3-sulfate via bicarbonate countertransport, encoded by SLCO1B3 or SLCO1B1. PMID 19131563. Closed in the default model.
- ATP [cytosol] + H2O [cytosol] + Hyocholic acid; gamma-Muricholate [cytosol] -> ADP [cytosol] + H+ [cytosol] + Pi [cytosol] + Hyocholic acid; gamma-Muricholate [extracellular]. hyocholic acid ABC bile acid transporter, encoded by ABCC2 or ABCB11 or ABCC3. PMID 25210150, 26579438. Closed in the default model.
- HCO3- [cytosol] + Hyocholic acid; gamma-Muricholate [extracellular] -> HCO3- [extracellular] + Hyocholic acid; gamma-Muricholate [cytosol]. hyocholic acid transport via bicarbonate countertransport, encoded by SLCO1B3 or SLCO1B1 or SLC51A or SLC51B. PMID 25210150, 26579438. Closed in the default model.
- Hyocholic acid; gamma-Muricholate [cytosol] -> Hyocholic acid; gamma-Muricholate [endoplasmic reticulum]. Bile salt transport (hyocholic acid), no gene assigned. PMID 15975683. Closed in the default model.
- 2 Na+ [extracellular] + Hyocholic acid; gamma-Muricholate [extracellular] -> 2 Na+ [cytosol] + Hyocholic acid; gamma-Muricholate [cytosol]. hyocholic acid transport via sodium cotransport, encoded by SLC10A1 or SLC10A2. PMID 25210150, 26579438. Closed in the default model.
- ATP [cytosol] + H2O [cytosol] + Isochenodeoxycholic acid; 3beta,7alpha-Dihydroxy-5beta-cholanic acid [cytosol] -> ADP [cytosol] + H+ [cytosol] + Pi [cytosol] + Isochenodeoxycholic acid; 3beta,7alpha-Dihydroxy-5beta-cholanic acid [extracellular]. Isochenodeoxycholic acid ABC bile acid transporter, encoded by ABCC2 or ABCB11 or ABCC3 or ABCC4. PMID 25210150, 26579438, 23506869. Closed in the default model.
- HCO3- [cytosol] + Isochenodeoxycholic acid; 3beta,7alpha-Dihydroxy-5beta-cholanic acid [extracellular] -> HCO3- [extracellular] + Isochenodeoxycholic acid; 3beta,7alpha-Dihydroxy-5beta-cholanic acid [cytosol]. Isochenodeoxycholic acid transport via bicarbonate countertransport, encoded by SLCO1B3 or SLCO1B1 or SLC51A or SLC51B. PMID 25210150, 26579438. Closed in the default model.
- 2 Na+ [extracellular] + Isochenodeoxycholic acid; 3beta,7alpha-Dihydroxy-5beta-cholanic acid [extracellular] -> 2 Na+ [cytosol] + Isochenodeoxycholic acid; 3beta,7alpha-Dihydroxy-5beta-cholanic acid [cytosol]. Isochenodeoxycholic acid transport via sodium cotransport, encoded by SLC10A1 or SLC10A2. PMID 25210150, 26579438. Closed in the default model.
- ATP [cytosol] + H2O [cytosol] + Isochenodeoxycholic acid; 3beta,7alpha,12alpha-Trihydroxy-5beta-cholanic acid [cytosol] -> ADP [cytosol] + H+ [cytosol] + Pi [cytosol] + Isochenodeoxycholic acid; 3beta,7alpha,12alpha-Trihydroxy-5beta-cholanic acid [extracellular]. Isocholic acid ABC bile acid transporter, encoded by ABCC2 or ABCB11 or ABCC3 or ABCC4. PMID 25210150, 26579438, 23506869. Closed in the default model.
- HCO3- [cytosol] + Isochenodeoxycholic acid; 3beta,7alpha,12alpha-Trihydroxy-5beta-cholanic acid [extracellular] -> HCO3- [extracellular] + Isochenodeoxycholic acid; 3beta,7alpha,12alpha-Trihydroxy-5beta-cholanic acid [cytosol]. Isocholic acid transport via bicarbonate countertransport, encoded by SLCO1B3 or SLCO1B1 or SLC51A or SLC51B. PMID 25210150, 26579438. Closed in the default model.
- 2 Na+ [extracellular] + Isochenodeoxycholic acid; 3beta,7alpha,12alpha-Trihydroxy-5beta-cholanic acid [extracellular] -> 2 Na+ [cytosol] + Isochenodeoxycholic acid; 3beta,7alpha,12alpha-Trihydroxy-5beta-cholanic acid [cytosol]. Isocholic acid transport via sodium cotransport, encoded by SLC10A1 or SLC10A2. PMID 25210150, 26579438. Closed in the default model.
- ATP [cytosol] + H2O [cytosol] + Lithocholic acid 3-sulfate [cytosol] -> ADP [cytosol] + H+ [cytosol] + Pi [cytosol] + Lithocholic acid 3-sulfate [extracellular]. Lithocholic acid 3-sulfate ABC bile acid transporter, encoded by ABCC2 or ABCC3 or ABCG2 or ABCC4. PMID 19131563, 25210150. Closed in the default model.
- HCO3- [cytosol] + Lithocholic acid 3-sulfate [extracellular] -> HCO3- [extracellular] + Lithocholic acid 3-sulfate [cytosol]. Lithocholic acid 3-sulfate transport via bicarbonate countertransport, encoded by SLCO1B3 or SLCO1B1. PMID 19131563. Closed in the default model.
- ATP [cytosol] + H2O [cytosol] + Taurocholic acid 3-sulfate [cytosol] -> ADP [cytosol] + H+ [cytosol] + Pi [cytosol] + Taurocholic acid 3-sulfate [extracellular]. Taurocholic acid 3-sulfate ABC bile acid transporter, encoded by ABCC2 or ABCC3 or ABCG2 or ABCC4. PMID 19131563, 25210150. Closed in the default model.
- HCO3- [cytosol] + Taurocholic acid 3-sulfate [extracellular] -> HCO3- [extracellular] + Taurocholic acid 3-sulfate [cytosol]. Taurocholic acid 3-sulfate transport via bicarbonate countertransport, encoded by SLCO1B3 or SLCO1B1. PMID 19131563. Closed in the default model.
- ATP [cytosol] + H2O [cytosol] + Taurochenodeoxycholic acid 3-sulfate [cytosol] -> ADP [cytosol] + H+ [cytosol] + Pi [cytosol] + Taurochenodeoxycholic acid 3-sulfate [extracellular]. Taurochenodeoxycholic acid 3-sulfate ABC bile acid transporter, encoded by ABCC2 or ABCC3 or ABCG2 or ABCC4. PMID 19131563, 25210150. Closed in the default model.
- HCO3- [cytosol] + Taurochenodeoxycholic acid 3-sulfate [extracellular] -> HCO3- [extracellular] + Taurochenodeoxycholic acid 3-sulfate [cytosol]. Taurochenodeoxycholic acid 3-sulfate transport via bicarbonate countertransport, encoded by SLCO1B3 or SLCO1B1. PMID 19131563. Closed in the default model.
- ATP [cytosol] + H2O [cytosol] + Taurodeoxycholic acid 3-sulfate [cytosol] -> ADP [cytosol] + H+ [cytosol] + Pi [cytosol] + Taurodeoxycholic acid 3-sulfate [extracellular]. Taurodeoxycholic acid 3-sulfate ABC bile acid transporter, encoded by ABCC2 or ABCC3 or ABCG2 or ABCC4. PMID 19131563, 25210150. Closed in the default model.
- HCO3- [cytosol] + Taurodeoxycholic acid 3-sulfate [extracellular] -> HCO3- [extracellular] + Taurodeoxycholic acid 3-sulfate [cytosol]. Taurodeoxycholic acid 3-sulfate transport via bicarbonate countertransport, encoded by SLCO1B3 or SLCO1B1. PMID 19131563. Closed in the default model.
- ATP [cytosol] + H2O [cytosol] + Taurohyocholic acid; N-(3alpha,6alpha,7alpha-Trihydroxy-5beta-cholan-24-oyl)taurine [cytosol] -> ADP [cytosol] + H+ [cytosol] + Pi [cytosol] + Taurohyocholic acid; N-(3alpha,6alpha,7alpha-Trihydroxy-5beta-cholan-24-oyl)taurine [extracellular]. taurohyocholic acid ABC bile acid transporter, encoded by ABCC2 or ABCB11 or ABCC3. PMID 25210150, 26579438. Closed in the default model.
- HCO3- [cytosol] + Taurohyocholic acid; N-(3alpha,6alpha,7alpha-Trihydroxy-5beta-cholan-24-oyl)taurine [extracellular] -> HCO3- [extracellular] + Taurohyocholic acid; N-(3alpha,6alpha,7alpha-Trihydroxy-5beta-cholan-24-oyl)taurine [cytosol]. taurohyocholic acid transport via bicarbonate countertransport, encoded by SLCO1B3 or SLCO1B1 or SLC51A or SLC51B. PMID 25210150, 26579438. Closed in the default model.
- 2 Na+ [extracellular] + Taurohyocholic acid; N-(3alpha,6alpha,7alpha-Trihydroxy-5beta-cholan-24-oyl)taurine [extracellular] -> 2 Na+ [cytosol] + Taurohyocholic acid; N-(3alpha,6alpha,7alpha-Trihydroxy-5beta-cholan-24-oyl)taurine [cytosol]. taurohyocholic acid transport via sodium cotransport, encoded by SLC10A1 or SLC10A2. PMID 25210150, 26579438. Closed in the default model.
- ATP [cytosol] + H2O [cytosol] + Tauroursodeoxycholic acid 3-sulfate [cytosol] -> ADP [cytosol] + H+ [cytosol] + Pi [cytosol] + Tauroursodeoxycholic acid 3-sulfate [extracellular]. Tauroursodeoxycholic acid 3-sulfate ABC bile acid transporter, encoded by ABCC2 or ABCC3 or ABCG2 or ABCC4. PMID 19131563, 25210150. Closed in the default model.
- HCO3- [cytosol] + Tauroursodeoxycholic acid 3-sulfate [extracellular] -> HCO3- [extracellular] + Tauroursodeoxycholic acid 3-sulfate [cytosol]. Tauroursodeoxycholic acid 3-sulfate transport via bicarbonate countertransport, encoded by SLCO1B3 or SLCO1B1. PMID 19131563. Closed in the default model.
- ATP [cytosol] + H2O [cytosol] + Ursocholic acid; 3alpha,7beta,12alpha-Trihydroxy-5beta-cholan-24-oic acid; 3alpha,7beta,12alpha-Trihydroxy-5beta-cholanic acid; 7beta-Hydroxyisocholic acid; 7-Epicholic acid [cytosol] -> ADP [cytosol] + H+ [cytosol] + Pi [cytosol] + Ursocholic acid; 3alpha,7beta,12alpha-Trihydroxy-5beta-cholan-24-oic acid; 3alpha,7beta,12alpha-Trihydroxy-5beta-cholanic acid; 7beta-Hydroxyisocholic acid; 7-Epicholic acid [extracellular]. Ursocholic acid ABC bile acid transporter, encoded by ABCC2 or ABCB11 or ABCC3 or ABCC4. PMID 25210150, 26579438, 23506869. Closed in the default model.
- HCO3- [cytosol] + Ursocholic acid; 3alpha,7beta,12alpha-Trihydroxy-5beta-cholan-24-oic acid; 3alpha,7beta,12alpha-Trihydroxy-5beta-cholanic acid; 7beta-Hydroxyisocholic acid; 7-Epicholic acid [extracellular] -> HCO3- [extracellular] + Ursocholic acid; 3alpha,7beta,12alpha-Trihydroxy-5beta-cholan-24-oic acid; 3alpha,7beta,12alpha-Trihydroxy-5beta-cholanic acid; 7beta-Hydroxyisocholic acid; 7-Epicholic acid [cytosol]. Ursocholic acid transport via bicarbonate countertransport, encoded by SLCO1B3 or SLCO1B1 or SLC51A or SLC51B. PMID 25210150, 26579438. Closed in the default model.
- 2 Na+ [extracellular] + Ursocholic acid; 3alpha,7beta,12alpha-Trihydroxy-5beta-cholan-24-oic acid; 3alpha,7beta,12alpha-Trihydroxy-5beta-cholanic acid; 7beta-Hydroxyisocholic acid; 7-Epicholic acid [extracellular] -> 2 Na+ [cytosol] + Ursocholic acid; 3alpha,7beta,12alpha-Trihydroxy-5beta-cholan-24-oic acid; 3alpha,7beta,12alpha-Trihydroxy-5beta-cholanic acid; 7beta-Hydroxyisocholic acid; 7-Epicholic acid [cytosol]. Ursocholic acid transport via sodium cotransport, encoded by SLC10A1 or SLC10A2. PMID 25210150, 26579438. Closed in the default model.
- ATP [cytosol] + H2O [cytosol] + omega-muricholic acid [cytosol] -> ADP [cytosol] + H+ [cytosol] + Pi [cytosol] + omega-muricholic acid [extracellular]. MAR10082, encoded by ABCB11 or ABCC3. PMID 17404808, 19498215. Closed in the default model.
- 2 Na+ [extracellular] + omega-muricholic acid [extracellular] -> 2 Na+ [cytosol] + omega-muricholic acid [cytosol]. MAR10118, encoded by SLC10A1. PMID 17404808, 19498215. Closed in the default model.
- ATP [cytosol] + H2O [cytosol] + hyocholic acid [cytosol] -> ADP [cytosol] + H+ [cytosol] + Pi [cytosol] + hyocholic acid [extracellular]. MAR10103, encoded by ABCB11 or ABCC3. PMID 17404808, 19498215. Closed in the default model.
- 2 Na+ [extracellular] + hyocholic acid [extracellular] -> 2 Na+ [cytosol] + hyocholic acid [cytosol]. MAR10119, encoded by SLC10A1. PMID 17404808, 19498215. Closed in the default model.
- ATP [cytosol] + H2O [cytosol] + dehydrocholic acid [cytosol] -> ADP [cytosol] + H+ [cytosol] + Pi [cytosol] + dehydrocholic acid [extracellular]. MAR10110, encoded by ABCB11 or ABCC3. PMID 17404808, 19498215. Closed in the default model.
- 2 Na+ [extracellular] + dehydrocholic acid [extracellular] -> 2 Na+ [cytosol] + dehydrocholic acid [cytosol]. MAR10120, encoded by SLC10A1. PMID 17404808, 19498215. Closed in the default model.
- ATP [cytosol] + H2O [cytosol] + tauro-hyodeoxycholic acid [cytosol] -> ADP [cytosol] + H+ [cytosol] + Pi [cytosol] + tauro-hyodeoxycholic acid [extracellular]. MAR10125, encoded by ABCB11 or ABCC3. PMID 17404808, 19498215. Closed in the default model.
- 2 Na+ [extracellular] + tauro-hyodeoxycholic acid [extracellular] -> 2 Na+ [cytosol] + tauro-hyodeoxycholic acid [cytosol]. MAR10127, encoded by SLC10A1. PMID 17404808, 19498215. Closed in the default model.
Boundary reactions, extracellular, both ways: lathosterol.